Porphyrin and chlorophyll metabolism in Shewanella oneidensis MR-1
Subsystem of Luo2022 - iLJ1162-genome-scale metabolic network Shewanella oneidensis MR-1 (matthew169169/aivc), a genome-scale metabolic model of Shewanella oneidensis MR-1. It holds 27 reactions and 27 genes.
The model file names no subsystems; reactions are grouped by the subsystem or pathway that their identifiers have in BiGG, VMH, KEGG or MetaCyc, so a group may be only a fragment of its pathway.

reaction | equation | compartment | EC | gene rule | PMID
rxn03384_c0: Uroporphyrinogen I carboxy-lyase | 4 H+ + UroporphyrinogenI => 4 CO2 + CoproporphyrinogenI | cytosol | 4.1.1.37 | SO_0435 | -
rxn03535_c0: ATP:cob(I)yrinic acid-a,c-diamide Cobeta-adenosyltransferase | ATP + Cob(I)yrinate diamide => Triphosphate + Adenosyl cobyrinate diamide | cytosol | 2.5.1.17 | SO_1039 | -
rxn03540_c0: adenosylcobyric acid synthase (glutamine-hydrolysing) | 4 H2O + 4 ATP + 4 L-Glutamine + Adenosyl cobyrinate diamide => 4 ADP + 4 Phosphate + 4 L-Glutamate + 4 H+ + Adenosylcobyric acid | cytosol | 6.3.5.10 | SO_1038 | -
rxn04384_c0: adenosylcobyric acid:(R)-1-aminopropan-2-yl phosphate ligase | ATP + (R)-1-Aminopropan-2-yl phosphate + Adenosylcobyric acid => ADP + Phosphate + H+ + Adenosyl cobinamide phosphate | cytosol | 6.3.1.10 | SO_1321 | -
rxn03537_c0: Adenosyl cobinamide phosphate guanyltransferase | GTP + Adenosyl cobinamide phosphate => PPi + Adenosylcobinamide-GDP | cytosol | 2.7.7.62 | SO_1037 | -
rxn03538_c0: Adenosylcobalamin 5'-phosphate synthase | alpha-Ribazole + Adenosylcobinamide-GDP => H+ + GMP + Calomide | cytosol | 2.7.8.26 | SO_1036 | -
rxn05054_c0: adenosylcobyric acid:(R)-1-aminopropan-2-ol ligase (ADP-forming) | ATP + 1-Aminopropan-2-ol + Adenosylcobyric acid => ADP + Phosphate + H+ + Adenosyl cobinamide | cytosol | 6.3.1.10 | SO_1321 | -
rxn03536_c0: Adenosyl cobinamide kinase | ATP + Adenosyl cobinamide => ADP + H+ + Adenosyl cobinamide phosphate | cytosol | 2.7.1.156 | SO_1037 | -
rxn04413_c0: rxn04413 | GTP + Adenosyl cobinamide => GDP + H+ + Adenosyl cobinamide phosphate | cytosol | 2.7.1.156 | SO_1037 | -
rxn00029_c0: 5 aminolevulinate hydro lyase adding 5 aminolevulinate and cyclizing porphobilinogen forming | 2 5-Aminolevulinate => 2 H2O + H+ + Porphobilinogen | cytosol | 4.2.1.24 | SO_2587 or SO_4208 | -
rxn00060_c0: porphobilinogen 4 2 carboxyethyl 3 carboxymethylpyrrol 2 ylmethyltransferase hydrolysing | H2O + 4 Porphobilinogen => 4 NH3 + Hydroxymethylbilane | cytosol | 4.3.1.8 | SO_4313 | -
rxn02264_c0: Hydroxymethylbilane hydro-lyase(cyclizing) | Hydroxymethylbilane <=> H2O + UroporphyrinogenIII | cytosol | 4.2.1.75 | SO_4314 | -
rxn02288_c0: Uroporphyrinogen-III carboxy-lyase | 4 H+ + UroporphyrinogenIII => 4 CO2 + CoproporphyrinogenIII | cytosol | 4.1.1.37 | SO_0435 | -
rxn04704_c0: coproporphyrinogen III S adenosyl L methionine oxidoreductasedecarboxylating | 2 S-Adenosyl-L-methionine + CoproporphyrinogenIII => 2 CO2 + 2 L-Methionine + ProtoporphyrinogenIX + 2 5'-Deoxyadenosine | cytosol | 1.3.99.22 | SO_4730 | -
rxn02304_c0: Protoporphyrinogen-IX:oxygen oxidoreductase | 3 O2 + 2 ProtoporphyrinogenIX => 6 H2O + 2 Protoporphyrin | cytosol | 1.3.3.4 | SO_0027 or SO_4316 or SO_0025 | -
rxn00224_c0: protoheme ferro lyase protoporphyrin forming | Protoporphyrin + Fe2+ <=> Heme + 2 H+ | cytosol | 4.99.1.1 | SO_3348 or SO_2019 | -
rxn08707_c0: protoheme IX farnesyltransferase | H2O + Heme + Farnesyldiphosphate => PPi + H+ + hemeO | cytosol | 2.5.1.- | SO_4614 | -
rxn02303_c0: Coproporphyrinogen:oxygen oxidoreductase(decarboxylating) | O2 + 2 H+ + CoproporphyrinogenIII => 2 H2O + 2 CO2 + ProtoporphyrinogenIX | cytosol | 1.3.3.3 | SO_0038 | -
rxn01629_c0: (S)-4-Amino-5-oxopentanoate 4,5-aminomutase | 5-Aminolevulinate <=> L-Glutamate1-semialdehyde | cytosol | 5.4.3.8 | SO_1300 | -
rxn04052_c0: precorrin-8X methylmutase | Cobalt-precorrin 8 <=> H+ + Cobyrinate | cytosol | 5.4.1.2, 5.4.99.60 | SO_2336 | -
rxn05029_c0: ATP:cobinamide Cobeta-adenosyltransferase | ATP + Cobinamide => Triphosphate + Adenosyl cobinamide | cytosol | 2.5.1.17 | SO_1039 | -
rxn02897_c0: Nicotinate nucleotide dimethylbenzimidazole phospho D ribosyltransferase | Nicotinate ribonucleotide + Dimethylbenzimidazole => H+ + Niacin + alpha-Ribazole 5'-phosphate | cytosol | 2.4.2.21 | SO_1035 | -
rxn03150_c0: alpha-ribazole 5-phosphate phosphatase | H2O + alpha-Ribazole 5'-phosphate => Phosphate + alpha-Ribazole | cytosol | 3.1.3.73 | SO_1031 | -
rxn02056_c0: S-Adenosyl-L-methionine:uroporphyrin-III C-methyltransferase | 2 H+ + Siroheme <=> Sirohydrochlorin + Fe2+ | cytosol | 4.99.1.4 | SO_3108 | -
rxn00056_c0: Fe(II):oxygen oxidoreductase | O2 + 4 H+ + 4 Fe2+ => 2 H2O + 4 fe3 | cytosol | 1.16.3.1 | SO_1158 or (SO_1111 and SO_1112) or SO_0139 | -
rxn03512_c0: Precorrin 8X 11,12-methylmutase | 3 H+ + Precorrin 8 <=> Hydrogenobyrinate | cytosol | 5.4.99.61 | SO_2336 | -
rxn02774_c0: S-Adenosyl-L-methionine:uroporphyrin-III C-methyltransferase | NAD + Precorrin 2 => NADH + 2 H+ + Sirohydrochlorin | cytosol | 1.3.1.76 | SO_3108 | -

Genes: SO_0435, SO_1321, SO_4313, SO_4314, SO_1039, SO_2587, SO_4208, SO_1037, SO_1300, SO_1038, SO_2336, SO_4730, SO_4614, SO_1031, SO_0038, SO_1036, SO_1158, SO_1111, SO_1112, SO_0139, SO_1035, SO_3108, SO_3348, SO_2019, SO_0027, SO_4316, SO_0025